Pathway: Vancomycin resistance - Azotobacter vinelandii CA6
KEGG pathway avd01502
Organism: Azotobacter vinelandii CA6 (Prokaryotes > Bacteria > other Gammaproteobacteria > Azotobacter)
Projected from a reference pathway through KEGG orthologs, so not all of it need apply to this organism.
Class: Human Diseases > Drug resistance: antimicrobial

Vancomycin (VCM) is a glycopeptide antibiotic agent that inhibits the synthesis of peptidolgycan in the production of bacterial cell walls. It is active in most Gram-positive bacteria and acts by binding to the D-Ala-D-Ala C-terminus of pentapeptide, thus blocking the addition of subunits to the peptidoglycan backbone. The resistance to VCM was first described among enterococci in the late 1980s in Europe. Subsequently, vancomycin-resistant enteococci (VRE) have been observed in many countries. The genes encoding resistance are carried on plasmids that can tranfer themselves from cell to cell and on tranponsons that can jump from plamids to the chromosome. Up to now, at least six resistance operon types are characterized, namely VanA, VanB, VanC, VanD, VanE and VanG. The VanA and VanB operons are detected on plasmids or in the chromosome, whereas the rest are found in the chromosome. In addition, Streptomyces, which is non-pathogenic, non-glycopeptide-producing actinomycete, also shows high-level resistance to VCM. In Streptomyces, novel genes (vanK and vanJ) are characterized with no counterparts found in the resistance clusters of pathogenic bacteria. The expression of vancomycin resistance pathway is induced by the VanS-VanR two component system, and D-Ala-D-Lac or D-Ala-D-Ser dipsipeptides are formed in place of D-Ala-D-Ala dipeptide. Thus, VCM cannot bind to pentadepsipeptide[D-Lac] or pentadepsipeptide[D-Ser]. The D-Ala-D-Lac variation shows high levels of resistance to VCM, especially in VanA type, wheras the D-Ala-D-Ser variation shows low levels of resistance. The modified pepidoglycan can interact with cross-linking enzymes (PBPs), thus cell wall is successfully formed.

Genes:
* AvCA6_39780: D-ala-D-ala dipeptidase [K08641; EC 3.4.13.22]
* ddl (AvCA6_13270): D-alanine--D-alanine ligase [K01921; EC 6.3.2.4]
* dadX (AvCA6_47960): alanine racemase [K01775; EC 5.1.1.1]
* murF (AvCA6_13210): UDP-N-acetylmuramoylalanyl-D-glutamyl-2,6-diaminopimelate-D-alanyl-D-alanyl ligase [K01929; EC 6.3.2.10]
* mraY (AvCA6_13220): phospho-N-acetylmuramoyl-pentapeptide-transferase [K01000; EC 2.7.8.13]
* murG (AvCA6_13250): undecaprenyldiphospho-muramoylpentapeptide beta-N-acetylglucosaminyltransferase [K02563; EC 2.4.1.227]
